A KEGG organism pathway
Organism: Chlamydia trachomatis IU888 (Prokaryotes > Bacteria > Chlamydiota > Chlamydia)
The steps and any description are KEGG's general ones. This genome's genes are matched to them by orthology.

Reactions
- D-Alanine => D-Alanyl-D-alanine. ATP + 2 D-Alanine <=> ADP + Orthophosphate + D-Alanyl-D-alanine (R01150, EC 6.3.2.4). Catalysed by D-alanine-D-alanine ligase: murC (BN442_7721).
- D-Glutamate => UDP-N-acetylmuramoyl-L-alanyl-D-glutamate. ATP + UDP-N-acetylmuramoyl-L-alanine + D-Glutamate <=> ADP + Orthophosphate + UDP-N-acetylmuramoyl-L-alanyl-D-glutamate (R02783, EC 6.3.2.9). Catalysed by UDP-N-acetylmuramoylalanine--D-glutamate ligase: murD (BN442_7681).
- LL-2,6-Diaminoheptanedioate <=> meso-2,6-Diaminoheptanedioate (R02735, EC 5.1.1.7). Catalysed by diaminopimelate epimerase: dapF (BN442_4361).

Name of this pathway: D-Amino acid metabolism - Chlamydia trachomatis IU888
KEGG pathway ctra00470
Class: Metabolism > Metabolism of other amino acids
